kegg:Carbon metabolism in Pseudomonas putida KT2440
Subsystem of Pseudomonas putida KT2440 (brsynth/rptools), a genome-scale metabolic model of Pseudomonas putida KT2440. It holds 58 reactions and 92 genes.

reaction | equation | compartment | EC | gene rule | PMID
R1BD00C68 | H(+) + malonyl-CoA + ADP + phosphate <=> acetyl-CoA + ATP + hydrogencarbonate | cytoplasm | 6.4.1.2 | ACCA_PSEPK and ACCD_PSEPK and Q88QD5_PSEPK and Q88QD6_PSEPK | -
R3662C7FC | diphosphate + AMP + acetyl-CoA <=> CoA + acetate + ATP | cytoplasm | 6.2.1.1 | ACSA1_PSEPK or ACSA2_PSEPK | -
R3E60B554 | acetate + ATP <=> acetyl phosphate + ADP | cytoplasm | 2.7.2.1, 2.7.2.15 | - | -
REA1C9317 | CoA + acetyl phosphate <=> acetyl-CoA + phosphate | cytoplasm | 2.3.1.8 | PTA_PSEPK | -
R43732CB3_2 | CoA + acetoacetyl-CoA <=> 2 acetyl-CoA | cytoplasm | 2.3.1.9 | Q88L84_PSEPK | -
R59C3623B | H2O + acetyl-CoA + glyoxylate => H(+) + CoA + (S)-malate | cytoplasm | 2.3.3.9 | MASZ_PSEPK | -
R29CE564 | H(+) + NADH + oxaloacetate <=> NAD(+) + (S)-malate | cytoplasm | 1.1.1.299, 1.1.1.37 | MDH_PSEPK | -
R4AB610A3 | CoA + 2-oxoglutarate + NAD(+) => NADH + CO2 + succinyl-CoA | cytoplasm | 1.2.1.52, 1.2.4.2, 1.8.1.4, 2.3.1.61 | Q88FA9_PSEPK and Q88FB0_PSEPK and Q88FB1_PSEPK | -
RA3DDFF9E | CoA + succinate + ATP <=> ADP + phosphate + succinyl-CoA | cytoplasm | 6.2.1.5 | Q88FB3_PSEPK and SUCC_PSEPK | -
R5B628301 | D-glycerate + NAD(+) <=> H(+) + NADH + 3-hydroxypyruvate | cytoplasm | 1.1.1.26, 1.1.1.29, 1.1.1.81 | Q88PT6_PSEPK | -
R841CD691 | NAD(+) + (S)-malate => NADH + CO2 + pyruvate | cytoplasm | 1.1.1.38, 1.1.1.39 | Q88CU5_PSEPK | -
R269FD9C3 | H2O + pyruvate + ATP => 2 H(+) + AMP + phosphoenolpyruvate + phosphate | cytoplasm | 2.7.9.2 | Q88L53_PSEPK | -
RC978DBA | H(+) + ADP + phosphoenolpyruvate => pyruvate + ATP | cytoplasm | 2.7.1.40 | Q88EZ9_PSEPK or Q88N54_PSEPK | -
R726C5D38 | pyruvate + ATP + hydrogencarbonate => H(+) + oxaloacetate + ADP + phosphate | cytoplasm | 6.4.1.1 | Q88C36_PSEPK | -
R57BBA729 | 2-oxoglutarate + L-aspartate <=> oxaloacetate + L-glutamate | cytoplasm | 2.6.1.1 | Q88GK0_PSEPK | -
RFA5C4F15 | H2O + acetyl-CoA + oxaloacetate => H(+) + CoA + citrate | cytoplasm | 2.3.3.1, 2.3.3.16, 2.3.3.3 | Q88FA4_PSEPK | -
REEB83731 | citrate <=> isocitrate | cytoplasm | 4.2.1.3 | Q88KF1_PSEPK or Q88L24_PSEPK | -
RA43CA1FF | CO2 + 2-oxoglutarate + NADPH <=> NADP(+) + isocitrate | cytoplasm | 1.1.1.42 | Q88FS1_PSEPK or Q88FS2_PSEPK | -
R543D9FD7 | (6R)-5,10-methylenetetrahydrofolate + NADP(+) <=> 5,10-methenyltetrahydrofolate + NADPH | cytoplasm | 1.5.1.5 | FOLD1_PSEPK or FOLD2_PSEPK | -
R96290CDA | H(+) + (6S)-10-formyltetrahydrofolate <=> H2O + 5,10-methenyltetrahydrofolate | cytoplasm | 1.5.1.15, 3.5.4.9 | FOLD1_PSEPK or FOLD2_PSEPK | -
RA9996BE5 | H(+) + NH4(+) + 2-oxoglutarate + NADPH <=> H2O + NADP(+) + L-glutamate | cytoplasm | 1.4.1.13, 1.4.1.3, 1.4.1.4 | Q88Q23_PSEPK | -
RD7AE4A96 | NADP(+) + beta-D-glucose 6-phosphate => H(+) + 6-phospho-D-glucono-1,5-lactone + NADPH | cytoplasm | 1.1.1.363, 1.1.1.49 | Q88P31_PSEPK | -
R3BABACC5 | H2O + 6-phospho-D-glucono-1,5-lactone => H(+) + 6-phospho-D-gluconate | cytoplasm | 3.1.1.31 | Q88P30_PSEPK | -
R2AC56194 | 6-phospho-D-gluconate => H2O + 2-dehydro-3-deoxy-6-phospho-D-gluconate | cytoplasm | 4.2.1.12 | Q88P43_PSEPK | -
R6BE75EA | 2-dehydro-3-deoxy-6-phospho-D-gluconate => pyruvate + D-glyceraldehyde 3-phosphate | cytoplasm | 4.1.2.14, 4.1.2.55 | Q88P29_PSEPK | -
R8B7D9DD0_1 | NH4(+) + pyruvate <=> L-serine | cytoplasm | 4.3.1.15, 4.3.1.17, 4.3.1.19 | Q88I57_PSEPK or Q88P66_PSEPK or Q88R37_PSEPK | -
R33AD4AE6 | (6R)-5,10-methylenetetrahydrofolate + H2O + glycine <=> L-serine + (6S)-5,6,7,8-tetrahydrofolate | cytoplasm | 2.1.2.1 | GLYA1_PSEPK or GLYA2_PSEPK | -
R5F46211E | CoA + O-acetyl-L-serine <=> acetyl-CoA + L-serine | cytoplasm | 2.3.1.30 | Q88PL0_PSEPK | -
R8B7D9DD0_2 | NH4(+) + pyruvate <=> L-serine | cytoplasm | 4.3.1.15, 4.3.1.17, 4.3.1.19 | Q88CN1_PSEPK or Q88HB4_PSEPK | -
RE55038BE_2 | glycine + (6S)-5,6,7,8-tetrahydrofolate + NAD(+) => NADH + CO2 + NH4(+) + (6R)-5,10-methylenetetrahydrofolate | cytoplasm | 1.4.4.2, 1.8.1.4, 2.1.2.10 | (GCSH1_PSEPK and GCSP1_PSEPK and Q88FB1_PSEPK and Q88P67_PSEPK) or (GCSH2_PSEPK and GCSP2_PSEPK and GCST_PSEPK and Q88FB1_PSEPK) | -
R1D273CBA | CO2 + NH4(+) + ATP <=> 2 H(+) + carbamoyl phosphate + ADP | cytoplasm | 2.7.2.2 | Q88P54_PSEPK | -
RE55038BE_1 | NADH + CO2 + NH4(+) + (6R)-5,10-methylenetetrahydrofolate => glycine + (6S)-5,6,7,8-tetrahydrofolate + NAD(+) | cytoplasm | 1.4.4.2, 1.8.1.4, 2.1.2.10 | GCST_PSEPK or Q88P67_PSEPK | -
R95BAE1CE | H(+) + NADH + 3-phospho-D-glyceroyl phosphate <=> D-glyceraldehyde 3-phosphate + NAD(+) + phosphate | cytoplasm | 1.2.1.12, 1.2.1.59 | Q88P44_PSEPK | -
R9FED80B1 | D-glyceraldehyde 3-phosphate <=> dihydroxyacetone phosphate | cytoplasm | 5.3.1.1 | TPIS_PSEPK | -
RAFECFB27 | D-fructose 1,6-bisphosphate <=> D-glyceraldehyde 3-phosphate + dihydroxyacetone phosphate | cytoplasm | 4.1.2.13 | Q88D67_PSEPK | -
RD7E92D69 | 3-phospho-D-glycerate + NAD(+) <=> H(+) + NADH + 3-phosphonooxypyruvate | cytoplasm | 1.1.1.95 | Q88CM5_PSEPK | -
RB032AF38 | 2-oxoglutarate + O-phospho-L-serine <=> 3-phosphonooxypyruvate + L-glutamate | cytoplasm | 2.6.1.52 | SERC_PSEPK | -
R98D4EF19 | 2-oxoglutarate + L-alanine <=> pyruvate + L-glutamate | cytoplasm | 2.6.1.2 | - | -
RE3ABD960 | CoA + pyruvate + NAD(+) => NADH + CO2 + acetyl-CoA | cytoplasm | 1.2.1.51, 1.2.4.1, 1.8.1.4, 2.3.1.12 | (Q88C17_PSEPK and Q88QZ5_PSEPK and Q88QZ6_PSEPK) or (Q88FB1_PSEPK and Q88QZ5_PSEPK and Q88QZ6_PSEPK) | -
RDE884053 | (3S)-hydroxybutanoyl-CoA + NAD(+) => H(+) + NADH + acetoacetyl-CoA | cytoplasm | 1.1.1.35 | FADB_PSEPK or Q88KS5_PSEPK | -
R43732CB3_1 | CoA + acetoacetyl-CoA => 2 acetyl-CoA | cytoplasm | 2.3.1.9 | FADA_PSEPK or Q88KS4_PSEPK | -
RF6B79438 | formate + NAD(+) => NADH + CO2 | cytoplasm | 1.2.1.2 | (FDHE_PSEPK and Q88QK0_PSEPK and Q88QK1_PSEPK) or (Q88KV3_PSEPK and Q88KV4_PSEPK and Q88KV5_PSEPK and Q88KV6_PSEPK) | -
RE3198A0B | 6-phospho-D-gluconate + NADP(+) => CO2 + D-ribulose 5-phosphate + NADPH | cytoplasm | 1.1.1.351, 1.1.1.44 | Q88FP6_PSEPK | -
R243773E7 | D-ribulose 5-phosphate <=> D-xylulose 5-phosphate | cytoplasm | 5.1.3.1 | Q88QS3_PSEPK | -
RC196FD81 | isocitrate => succinate + glyoxylate | cytoplasm | 4.1.3.1 | Q88FI0_PSEPK | -
RD3DAA704 | 2-phospho-D-glycerate <=> H2O + phosphoenolpyruvate | cytoplasm | 4.2.1.11 | ENO_PSEPK | -
RE9BEE912 | CO2 + H2O + phosphoenolpyruvate => H(+) + oxaloacetate + phosphate | cytoplasm | 4.1.1.31 | CAPP_PSEPK | -
RED78552D | H2O + fumarate <=> (S)-malate | cytoplasm | 4.2.1.2 | FUMC_PSEPK or Q88PA6_PSEPK or Q88PF3_PSEPK | -
R42400B98 | H(+) + butanoyl-CoA + FAD <=> (2E)-butenoyl-CoA + FADH2 | cytoplasm | 1.3.3.6, 1.3.8.1, 1.3.8.7, 1.3.99.-, 1.3.99.3 | Q88KS3_PSEPK or Q88LN6_PSEPK | -
R2460D271 | H2O + (2E)-butenoyl-CoA <=> (3S)-hydroxybutanoyl-CoA | cytoplasm | 4.2.1.150, 4.2.1.17, 4.2.1.55 | FADB_PSEPK or Q88KS2_PSEPK | -
R4ED37718 | D-glycerate + ATP => H(+) + 3-phospho-D-glycerate + ADP | cytoplasm | 2.7.1.31 | Q88I24_PSEPK | -
R435A649E | 3-phospho-D-glycerate <=> 2-phospho-D-glycerate | cytoplasm | 5.4.2.1, 5.4.2.11, 5.4.2.12 | GPMI_PSEPK | -
RFDE90BF1 | 3-phospho-D-glycerate + ATP <=> 3-phospho-D-glyceroyl phosphate + ADP | cytoplasm | 2.7.2.3 | PGK_PSEPK | -
R72045B55 | glycolate + O2 => H2O2 + glyoxylate | cytoplasm | 1.1.3.15 | Q88GH6_PSEPK and Q88GH7_PSEPK and Q88GH8_PSEPK | -
RA0B9C5E6 | O-acetyl-L-serine + hydrogen sulfide => acetate + L-cysteine | cytoplasm | 2.5.1.47, 2.5.1.65 | Q88E95_PSEPK or Q88MC0_PSEPK | -
RB17E351B | ATP + D-gluconate => H(+) + 6-phospho-D-gluconate + ADP | cytoplasm | 2.7.1.12 | Q88HE4_PSEPK | -
RD5D4BE96 | H2O + O-phospho-L-serine => L-serine + phosphate | cytoplasm | 3.1.3.3 | Q88DB8_PSEPK | -
RFB293AAE | 2 H2O2 => 2 H2O + O2 | cytoplasm | 1.11.1.21, 1.11.1.6 | Q88IW2_PSEPK or Q88QK9_PSEPK or Q88RL4_PSEPK | -

Genes: ACCA_PSEPK, ACCD_PSEPK, Q88QD5_PSEPK, Q88QD6_PSEPK, Q88P54_PSEPK, Q88QS3_PSEPK, FADB_PSEPK, Q88KS2_PSEPK, Q88L53_PSEPK, MDH_PSEPK, Q88P43_PSEPK, GLYA1_PSEPK, GLYA2_PSEPK, ACSA1_PSEPK, ACSA2_PSEPK, Q88P30_PSEPK, Q88KS3_PSEPK, Q88LN6_PSEPK, GPMI_PSEPK, FADA_PSEPK, Q88KS4_PSEPK, Q88L84_PSEPK, Q88FA9_PSEPK, Q88FB0_PSEPK, Q88FB1_PSEPK, Q88I24_PSEPK, FOLD1_PSEPK, FOLD2_PSEPK, Q88GK0_PSEPK, MASZ_PSEPK, Q88PT6_PSEPK, Q88PL0_PSEPK, Q88P29_PSEPK, Q88GH6_PSEPK, Q88GH7_PSEPK, Q88GH8_PSEPK, Q88C36_PSEPK, Q88CU5_PSEPK, Q88I57_PSEPK, Q88P66_PSEPK, Q88R37_PSEPK, Q88CN1_PSEPK, Q88HB4_PSEPK, Q88P44_PSEPK, TPIS_PSEPK, Q88E95_PSEPK, Q88MC0_PSEPK, Q88FB3_PSEPK, SUCC_PSEPK, Q88FS1_PSEPK, Q88FS2_PSEPK, Q88Q23_PSEPK, Q88D67_PSEPK, SERC_PSEPK, Q88HE4_PSEPK, Q88FI0_PSEPK, Q88EZ9_PSEPK, Q88N54_PSEPK, ENO_PSEPK, Q88DB8_PSEPK, Q88P31_PSEPK, Q88CM5_PSEPK, Q88KS5_PSEPK, Q88FP6_PSEPK, Q88C17_PSEPK, Q88QZ5_PSEPK, Q88QZ6_PSEPK, GCST_PSEPK, Q88P67_PSEPK, GCSH1_PSEPK, GCSP1_PSEPK, GCSH2_PSEPK, GCSP2_PSEPK, CAPP_PSEPK, PTA_PSEPK, FUMC_PSEPK, Q88PA6_PSEPK, Q88PF3_PSEPK, Q88KF1_PSEPK, Q88L24_PSEPK, FDHE_PSEPK, Q88QK0_PSEPK, Q88QK1_PSEPK, Q88KV3_PSEPK, Q88KV4_PSEPK, Q88KV5_PSEPK, Q88KV6_PSEPK, Q88FA4_PSEPK, Q88IW2_PSEPK, Q88QK9_PSEPK, Q88RL4_PSEPK, PGK_PSEPK